One subsystem of 997872.3 (emmamglass/ProbioticsAndWomensHealth), a genome-scale metabolic model of Atopobium minutum 10063974: 10 reactions and 16 genes.
The model file names no subsystems; reactions are grouped by the subsystem or pathway that their identifiers have in BiGG, VMH, KEGG or MetaCyc, so a group may be only a fragment of its pathway.
Identifiers like metb:AW729_09620 are KEGG genes, often of other species, which seem to stand in for this genome's matching genes.

1. adenosylcobyric acid synthase (glutamine-hydrolysing), EC 6.3.5.10
   Adenosyl cobyrinate diamide + 4 H2O + 4 ATP + 4 L-Glutamine <=> Adenosylcobyric acid + 4 ADP + 4 Phosphate + 4 L-Glutamate + 4 H+  (cytosol)
   Genes: metb:AW729_09620

2. Coproporphyrinogen-Iii:S-Adenosyl-L-Methionine Oxidoreductase(Decarboxylating), EC 1.3.98.3, 1.3.99.22
   2 S-Adenosyl-L-methionine + CoproporphyrinogenIII <=> ProtoporphyrinogenIX + 2 5'-Deoxyadenosine + 2 CO2 + 2 L-Methionine  (cytosol)
   Genes: caer:CSV91_03305 or cprv:CYPRO_2761 or ote:Oter_2785 or say:TPY_0700 or selt:BCS37_04275

3. S-Adenosyl-L-Methionine:Cobalt-Precorrin-5B (C1)-Methyltransferase, EC 2.1.1.195
   Cobalt-precorrin 5B + S-Adenosyl-L-methionine <=> Cobalt-precorrin 6 + S-Adenosyl-homocysteine + H+  (cytosol)
   Genes: pth:PTH_0951 or fpra:CG447_11805 or fpr:FP2_02770

4. S-Adenosyl-L-methionine:precorrin-3B C17-methyltransferase, EC 2.1.1.131
   Precorrin 3B + S-Adenosyl-L-methionine <=> Precorrin 4 + S-Adenosyl-homocysteine + 2 H+  (cytosol)
   Genes: fnf:BSQ88_01190

5. precorrin-3B C17-methyltransferase, EC 2.1.1.131
   Cobalt-precorrin 3 + S-Adenosyl-L-methionine <=> Cobalt-precorrin 4 + S-Adenosyl-homocysteine + H+  (cytosol)
   Genes: fnf:BSQ88_01190

6. CobT, EC 2.4.2.21
   Dimethylbenzimidazole + Nicotinate ribonucleotide <=> alpha-Ribazole 5'-phosphate + H+ + Niacin  (cytosol)
   Genes: bpsa:BBU_1201 or bpl:BURPS1106A_1037

7. Ferroxidase, Iron Ii:Oxygen Oxidoreductase, EC 1.16.3.1
   O2 + 4 Fe2+ + 4 H+ <=> 4 fe3 + 2 H2O  (cytosol)
   Genes: bsol:FSW04_14200

8. Anaerobic Cobalt Chelatase, EC 4.99.1.3
   Co2+ + Sirohydrochlorin <=> Cobalt-precorrin 2 + 2 H+  (cytosol)
   Genes: kal:KALB_1452

9. Atp:Cob(I)Alamin Co-Beta-Adenosyltransferase, EC 2.5.1.17
   Cbl + ATP <=> Calomide + Triphosphate  (cytosol)
   Genes: tjr:TherJR_0038

10. Magnesium-protoporphyrin IX chelatase, EC 6.6.1.1
   Mg + Protoporphyrin + H2O + ATP <=> Mg-protoporphyrin IX + ADP + Phosphate + 3 H+  (cytosol)
   Genes: tid:Thein_1998

Subsystem: Porphyrin and chlorophyll metabolism